Terpenoid backbone biosynthesis in Dermacoccus nishinomiyaensis
Subsystem of KBase model GCF_000725405.1, a genome-scale metabolic model of Dermacoccus nishinomiyaensis. It holds 12 reactions and 8 genes.
The model file names no subsystems; reactions are grouped by the subsystem or pathway that their identifiers have in BiGG, VMH, KEGG or MetaCyc, so a group may be only a fragment of its pathway.

reaction | equation | compartment | EC | gene rule | PMID
rxn04996_c0: dimethyallyl diphosphate:NADP+ oxidoreductase | NADPH + H+ + 1-Hydroxy-2-methyl-2-butenyl 4-diphosphate => H2O + NADP + DMAPP | cytosol | 1.17.1.2 | HX89_RS03855 | -
rxn01213_c0: Dimethylallyl-diphosphate:isopentenyl-diphosphate | Isopentenyldiphosphate + DMAPP => PPi + H+ + Geranyldiphosphate | cytosol | 2.5.1.1 | HX89_RS02350 and HX89_RS05965 | -
rxn01466_c0: Geranyl-diphosphate:isopentenyl-diphosphate geranyltrans-transferase | Isopentenyldiphosphate + Geranyldiphosphate => PPi + H+ + Farnesyldiphosphate | cytosol | 2.5.1.10 | HX89_RS03270 or (HX89_RS02350 and HX89_RS05965) | -
rxn01486_c0: trans,trans-Farnesyl-diphosphate:isopentenyl-diphosphate farnesyltranstransferase | Isopentenyldiphosphate + Farnesyldiphosphate => PPi + H+ + Geranylgeranyl diphosphate | cytosol | 2.5.1.29 | HX89_RS03270 or (HX89_RS02350 and HX89_RS05965) | -
rxn09345_c0: Undecaprenyl diphosphate synthase | 8 Isopentenyldiphosphate + Farnesyldiphosphate => 8 PPi + 8 H+ + Bactoprenyl diphosphate | cytosol | 2.5.1.31 | - | -
rxn03958_c0: 1-Deoxy-D-xylulose-5-phosphate isomeroreductase | NADP + 2-C-methyl-D-erythritol4-phosphate <=> NADPH + H+ + 1-deoxy-D-xylulose5-phosphate | cytosol | 1.1.1.267 | HX89_RS09230 | -
rxn08352_c0: 1-hydroxy-2-methyl-2-(E)-butenyl 4-diphosphate reductase (dmpp) | NADH + H+ + 1-Hydroxy-2-methyl-2-butenyl 4-diphosphate => H2O + NAD + DMAPP | cytosol | 1.17.1.2 | HX89_RS03855 | -
rxn08756_c0: isopentenyl-diphosphate:NAD+ oxidoreductase | NADH + H+ + 1-Hydroxy-2-methyl-2-butenyl 4-diphosphate => H2O + NAD + Isopentenyldiphosphate | cytosol | 1.17.1.2 | HX89_RS03855 | -
rxn03907_c0: CTP: 2-C-Methyl-D-erythritol 4-phosphate cytidylyltransferase | CTP + 2-C-methyl-D-erythritol4-phosphate <=> PPi + 4--cytidine5-diphospho-2-C-methyl-D-erythritol | cytosol | 2.7.7.60 | HX89_RS11415 | -
rxn03908_c0: ATP:4-(Cytidine 5'-diphospho)-2-C-methyl-D-erythritol 2-phosphotransferase | ATP + 4--cytidine5-diphospho-2-C-methyl-D-erythritol <=> ADP + H+ + 2-phospho-4--cytidine5-diphospho-2-C-methyl-D-erythritol | cytosol | 2.7.1.148 | HX89_RS10955 | -
rxn03910_c0: 2-Phospho-4-(cytidine 5'-diphospho)-2-C-methyl-D-erythritol CMP-lyase (cyclizing) | 2-phospho-4--cytidine5-diphospho-2-C-methyl-D-erythritol <=> CMP + 2-C-methyl-D-erythritol2-4-cyclodiphosphate | cytosol | 4.6.1.12 | HX89_RS11410 | -
rxn04113_c0: isopentenyl-diphosphate:NAD(P)+ oxidoreductase | NADPH + H+ + 1-Hydroxy-2-methyl-2-butenyl 4-diphosphate => H2O + NADP + Isopentenyldiphosphate | cytosol | 1.17.1.2 | HX89_RS03855 | -